Andres (Talon-Jost/SynCom): nicotine biosynthesis
Organism: an organism or community that the file does not name
5 reactions and 4 genes.

1. L-Aspartic acid:oxygen oxidoreductase (deaminating) (rxn00262_c0), EC 1.4.3.16
   H2O + O2 + L-Aspartate -> H2O2 + NH3 + Oxaloacetate  (cytosol)
   Genes: gnl_DSMZ_unitig_0_quiver_consensus_1634461_1632863 or gnl_DSMZ_unitig_0_quiver_consensus_1882894_1884657

2. L-aspartate:oxygen oxidoreductase (rxn00338_c0), EC 1.4.3.16
   O2 + L-Aspartate -> H+ + H2O2 + Iminoaspartate  (cytosol)
   Genes: gnl_DSMZ_unitig_0_quiver_consensus_1634461_1632863 or gnl_DSMZ_unitig_0_quiver_consensus_1882894_1884657

3. glycerone phosphate:iminosuccinate alkyltransferase (cyclizing) (rxn02988_c0), EC 2.5.1.72
   Iminoaspartate + Glycerone-phosphate -> 2 H2O + Phosphate + Quinolinate  (cytosol)
   Genes: gnl_DSMZ_unitig_0_quiver_consensus_5314300_5313245

4. Nicotinate-nucleotide:pyrophosphate phosphoribosyltransferase (carboxylating) (rxn02402_c0), EC 2.4.2.19
   H+ + PRPP + Quinolinate -> PPi + CO2 + Nicotinate ribonucleotide  (cytosol)
   Genes: gnl_DSMZ_unitig_0_quiver_consensus_967155_966331

5. L-aspartate : fumarate oxidoreductase (deaminating) (rxn08168_c0), EC 1.4.3.16
   L-Aspartate + Fumarate -> H+ + Succinate + Iminoaspartate  (cytosol)
   Genes: gnl_DSMZ_unitig_0_quiver_consensus_1634461_1632863 or gnl_DSMZ_unitig_0_quiver_consensus_1882894_1884657

Genes: gnl_DSMZ_unitig_0_quiver_consensus_1634461_1632863, gnl_DSMZ_unitig_0_quiver_consensus_1882894_1884657, gnl_DSMZ_unitig_0_quiver_consensus_967155_966331, gnl_DSMZ_unitig_0_quiver_consensus_5314300_5313245